# Cobalamin transport and metabolism - Granulibacter bethesdensis CGDNIH1
KEGG pathway gbe04980
Organism: Granulibacter bethesdensis CGDNIH1 (Prokaryotes > Bacteria > Alphaproteobacteria > Granulibacter)
Genes are placed on KEGG's reference pathway by orthology. The organism may not use every step.
Class: Organismal Systems > Digestive system

## Interactions and regulation (reference wiring, genes placed by orthology)
- Key: -> activation, -| inhibition, => induced expression, =| repressed expression, --- binding, -+- dissociation, ..> indirect effect, -/- lost interaction, ... state change.
- GbCGDNIH1_0095 [MMAB] -> Cob(II)alamin (binding/association)

## Genes
- GbCGDNIH1_0095: Cobalamin adenosyltransferase family protein [K00798; EC 2.5.1.17]
- GbCGDNIH1_0151: 5-methyltetrahydrofolate--homocysteine methyltransferase [K00548; EC 2.1.1.13]
